699034.5 (emmamglass/PATHGENN), a genome-scale metabolic model of Clostridioides difficile BI1: subsystems with one or two reactions
The model file names no subsystems; reactions are grouped by the subsystem or pathway that their identifiers have in BiGG, VMH, KEGG or MetaCyc, so a group may be only a fragment of its pathway.
Gene identifiers with a prefix, such as efa:EF2294, appear to be sequence matches in KEGG and can belong to other species.

vancomycin resistance I
1. D-Alanine:(R)-Lactate Ligase (Adp-Forming) (rxn16431_c), EC 6.1.2.1
   D-Alanine + D-Lactate + ATP <-> (2R)-2-(D-Alanyloxy)propanoic acid + ADP + Phosphate  (cytosol)
   Genes: efa:EF2294

cyanate degradation
1. Carbonic acid hydro-lyase (rxn37640_c), EC 4.2.1.1
   H2CO3 + H+ <-> CO2 + H2O  (cytosol)
   Genes: aza:AZKH_0511 or cdf:CD630_22130

citrate lyase activation
1. Atp:3'-Dephospho-Coa 5-Triphosphoribosyltransferase (rxn09320_c), EC 2.4.2.52, 2.7.8.25
   Dephospho-CoA + ATP <-> 2'-(5''-triphosphoribosyl)-3'-dephospho-CoA + Adenine  (cytosol)
   Genes: auh:AWM75_07060

molybdenum cofactor biosynthesis
1. ATP:molybdopterin adenylyltransferase (rxn16574_c), EC 2.7.7.75
   Molybdopterin + ATP <-> 5'-O-{[({[(5aR,8R,9aR)-2-amino-4-oxo-6-sulfanyl-7-sulfido-3,5,5a,8,9a,10-hexahydro-4H-pyrano[3,2-g]pteridin-8-yl]methoxy}phosphinato)oxy]phosphinato}adenosine + PPi  (cytosol)
   Genes: psub:Pelsub_P1356 or pdc:CDIF630_01900
2. Adenylyl-Molybdopterin:Molybdate Molybdate Transferase (Amp-Forming) (rxn16583_c), EC 2.10.1.1
   Molybdate + H+ + 5'-O-{[({[(5aR,8R,9aR)-2-amino-4-oxo-6-sulfanyl-7-sulfido-3,5,5a,8,9a,10-hexahydro-4H-pyrano[3,2-g]pteridin-8-yl]methoxy}phosphinato)oxy]phosphinato}adenosine <-> Mo-molybdopterin + H2O + AMP  (cytosol)
   Genes: vsh:BSZ05_14525 or lxl:KDY119_02433 or dde:Dde_3228 or aai:AARI_04680 or iva:Isova_2221 or cdc:CD196_0962

Naphthalene degradation
1. Alcohol:Nad+ Oxidoreductase (rxn31891_c), EC 1.1.1.1
   (2-Naphthyl)methanol + NAD <-> 2-Naphthaldehyde + NADH + H+  (cytosol)
   Genes: pdc:CDIF630_03291 or toc:Toce_0214 or pfu:PF0075 or cdc:CD196_2753 or cdc:CD196_0353
2. 1-Hydroxymethylnaphthalene:Nad+ Oxidoreductase (rxn04726_c), EC 1.1.1.1
   1-Naphthalenemethanol + NAD <-> 1-Naphthaldehyde + NADH + H+  (cytosol)
   Genes: pdc:CDIF630_03291 or toc:Toce_0214 or pfu:PF0075 or cdc:CD196_2753 or cdc:CD196_0353

Tyrosine metabolism
1. 3,4-Dihydroxyphenylglycolaldehyde Reductase (rxn38318_c), EC 1.1.1.1
   3,4-Dihydroxymandelaldehyde + NADH + H+ <-> 3,4-Dihydroxyphenylethyleneglycol + NAD  (cytosol)
   Genes: pdc:CDIF630_03291 or toc:Toce_0214 or pfu:PF0075 or cdc:CD196_2753 or cdc:CD196_0353
2. 3-Fumarylpyruvate Fumarylhydrolase (rxn00801_c), EC 3.7.1.-, 3.7.1.20, 3.7.1.5
   3-Fumarylpyruvate + H2O -> Pyruvate + H+ + Fumarate  (cytosol)
   Genes: aqt:FN924_17550 or gej:A0V43_04730

S-methyl-5'-thioadenosine degradation III
1. S-Methyl-5'-Thioadenosine Amidohydrolase (rxn16503_c), EC 3.5.4.31
   5-Methylthioadenosine + H2O + H+ <-> 5'-Deoxy-5'-methylthioinosine + NH3  (cytosol)
   Genes: barc:AOA65_0527 or cdc:CD196_1953 or abao:BEQ56_08585 or cdf:CD630_20820 or cdc:CD196_2546

glycerol degradation V
1. Phosphoenolpyruvate:glycerone phosphotransferase (rxn00745_c), EC 2.7.1.121
   Glycerone + Phosphoenolpyruvate -> Glycerone-phosphate + Pyruvate  (cytosol)
   Genes: alf:CFBP5473_16445 or aua:M673_19535 or mant:BHD05_11420

Inositol phosphate metabolism
1. D-Chiro-Inositol:Nad+ Oxidoreductase (rxn16798_c), EC 1.1.1.18, 1.1.1.369
   (+)-chiro-inositol + NAD <-> (2R,3R,4S,5S,6R)-2,3,4,5,6-pentahydroxycyclohexanone + NADH + H+  (cytosol)
   Genes: str:Sterm_4008 or phy:AJ81_08215
2. scyllo-inositol:NADP+ oxidoreductase (rxn16801_c), EC 1.1.1.-, 1.1.1.371
   scyllo-Inositol + NADP <-> NADPH + H+ + 2-Inosose  (cytosol)
   Genes: cdc:CD196_2699

dTDP-3-acetamido-alpha-D-fucose biosynthesis
1. Dtdp-3-Amino-3,6-Dideoxy-Alpha-D-Galactopyranose:2-Oxoglutarate Aminotransferase (rxn16665_c), EC 2.6.1.90
   dTDP-3-amino-3,6-dideoxy-alpha-D-galactopyranose + 2-Oxoglutarate <-> TDP-3-keto-6-deoxy--alphaD-galactose + L-Glutamate  (cytosol)
   Genes: ag:AAS55722
2. Dtdp-4-Dehydro-6-Deoxy-Alpha-D-Glucopyranose:Dtdp-3-Dehydro-6-Deoxy-Alpha-D-Galactopyranose Isomerase (rxn16742_c), EC 5.3.2.3
   dTDP-4-oxo-6-deoxy-D-glucose <-> TDP-3-keto-6-deoxy--alphaD-galactose  (cytosol)
   Genes: ag:AAS55720

pyruvate fermentation to acetate and lactate I
1. Pyruvate Dehydrogenase (rxn30418_c), EC 1.2.1.-, 1.2.1.M10, 1.2.4.1
   NAD + CoA + Pyruvate <-> NADH + CO2 + Acetyl-CoA  (cytosol)
   Genes: cdc:CD196_0669 or cdc:CD196_0039 or lgo:JCM16774_1759 or cdc:CD196_0040 or lhf:JCM16775_0837

superpathway of cytosolic glycolysis (plants), pyruvate dehydrogenase and TCA cycle
1. 2-Oxoglutarate dehydrogenase complex (rxn17745_c), EC 1.2.1.M9, 1.2.4.2, 1.8.1.4
   NAD + CoA + 2-Oxoglutarate <-> NADH + CO2 + Succinyl-CoA  (cytosol)
   Genes: cdc:CD196_0669 or cdc:CD196_0040

Arachidonic acid metabolism
1. Glutathione: 15-HPETE oxidoreductase (rxn04841_c), EC 1.11.1.9
   2 GSH + 15(S)-HPETE -> Oxidized glutathione + 15(S)-HETE + H2O  (cytosol)
   Genes: hyh:D3Y59_01250
2. Glutathione: 5-HPETE oxidoreductase (rxn04840_c), EC 1.11.1.9
   5(S)-HPETE + 2 GSH -> 5-HETE + H2O + Oxidized glutathione  (cytosol)
   Genes: hyh:D3Y59_01250

Biosynthesis of vancomycin group antibiotics
1. rxn04482 (rxn04482_c)
   FMN + (S)-4-Hydroxymandelate <-> FMNH2 + 4-Hydroxybenzoylformate  (cytosol)
   Genes: cdc:CD196_1125 or cdc:CD196_2228

Butirosin and neomycin biosynthesis
1. FMNH2:NAD+ oxidoreductase (rxn03974_c), EC 1.5.1.-, 1.5.1.29, 1.5.1.39
   NAD + FMNH2 <-> NADH + FMN + H+  (cytosol)
   Genes: fpa:FPR_06350 or mpi:Mpet_2012 or bay:RBAM_004110
2. FMN reductase (rxn13939_c), EC 1.5.1.-, 1.5.1.29, 1.5.1.38
   NADPH + FMN + H+ <-> NADP + FMNH2  (cytosol)
   Genes: fpa:FPR_06350 or bmur:ABE28_013650 or mpi:Mpet_2012 or bay:RBAM_004110

N-Glycan biosynthesis
1. GDPmannose:dolichyl-phosphate O-beta-D-mannosyltransferase (rxn05918_c), EC 2.4.1.83
   GDP-mannose + Dolichyl phosphate + H+ <-> Dolichyl phosphate D-mannose + GDP  (cytosol)
   Genes: clg:Calag_0379 or hals:D7D81_14135

Tropane, piperidine and pyridine alkaloid biosynthesis
1. (E)-cinnamoyl-CoA:(R)-phenyllactate CoA-transferase (rxn07603_c), EC 2.8.3.17
   (E)-Cinnamoyl-CoA + PLCT <-> (R)-Phenyllactyl-CoA + H+ + (E)-Cinnamate  (cytosol)
   Genes: cby:CLM_3725 or piv:NCTC13079_00074

trehalose degradation I (low osmolarity)
1. R06113 (rxn15074_c), EC 3.2.1.122, 3.2.1.93
   H2O + Trehalose 6-phosphate <-> beta-D-Glucose + beta-D-Glucose 6-phosphate  (cytosol)
   Genes: cdc:CD196_2847 or cdf:CD630_08640 or cdc:CD196_2354 or cdc:CD196_2883 or pdc:CDIF630_01494 or elp:P12B_c3817

Fatty acid elongation
1. Acetyl-Coa C-Acyltransferase, Putative / 3-Ketoacyl-Coa Thiolase, Putative (rxn19980_c), EC 2.3.1.16, 2.3.1.9
   Acetyl-CoA + Butyryl-CoA <-> 3-Oxohexanoyl-CoA + CoA  (cytosol)
   Genes: cdc:CD196_2517 or cdc:CD196_2758 or cdf:CD630_10590
2. Palmitoyl-Coa Deacylase (rxn20503_c), EC 3.1.2.2, 3.1.2.22
   H2O + Palmitoyl-CoA -> CoA + H+ + Palmitate  (cytosol)
   Genes: hhy:Halhy_3688 or rst:ATY39_10555

Carbon fixation in photosynthetic organisms
1. Transketolase, Putative (rxn31366_c), EC 2.2.1.1
   D-fructose-6-phosphate + Glyceraldehyde3-phosphate <-> D-Xylulose5-phosphate + D-Erythrose4-phosphate  (cytosol)
   Genes: rfa:A3L23_04943 or apv:Apar_0129 or cdf:CD630_23220 or cdf:CD630_34590 or cdf:CD630_23210 or cdf:CD630_34600
2. Sedoheptulose 1,7-Bisphosphate D-Glyceraldehyde-3-Phosphate-Lyase (rxn31868_c), EC 4.1.2.-, 4.1.2.13
   Glycerone-phosphate + D-Erythrose4-phosphate <-> Sedoheptulose 1,7-bisphosphate  (cytosol)
   Genes: cdc:CD196_2932 or cdc:CD196_0388

Ether lipid metabolism
1. R07385 (rxn33140_c), EC 3.1.4.4
   Plasmenylethanolamine + H2O <-> 2-Acyl-1-(1-alkenyl)-sn-glycero-3-phosphate + H+ + Aminoethanol  (cytosol)
   Genes: dex:HWD60_04795

C5-Branched dibasic acid metabolism
1. Succinyl-CoA:citramalate CoA-transferase (rxn02258_c), EC 2.8.3.7
   S-Citramalate + Succinyl-CoA <-> L-Citramalyl-CoA + Succinate  (cytosol)
   Genes: cau:Caur_0178

Caprolactam degradation
1. N-cyclohexylformamide hydro-lyase (rxn04023_c), EC 4.2.1.103
   N-Cyclohexylformamide + H+ <-> Cyclohexyl isocyanide + H2O  (cytosol)
   Genes: mey:TM49_15320 or sip:N597_07555
2. epsilon-Caprolactone lactonohydrolase (rxn02663_c), EC 3.1.1.-, 3.1.1.17
   2-Oxepanone + H2O -> 6-Hydroxyhexanoate + H+  (cytosol)
   Genes: kphy:AOZ06_24390 or lmoi:VV02_16325

nylon-6 oligomer degradation
1. N-(6-Aminohexanoyl)-6-aminohexanoate amidohydrolase (rxn00044_c), EC 3.5.1.46
   N-(6-Aminohexanoyl)-6-aminohexanoate + H2O <-> 2 Epsilcapramine  (cytosol)
   Genes: arr:ARUE_c40930

Metabolism of xenobiotics by cytochrome P450
1. Trichloroethanol:NAD+ oxidoreductase (rxn32682_c), EC 1.1.1.1
   Chloral hydrate + NADH + H+ <-> Trichloroethanol + H2O + NAD  (cytosol)
   Genes: toc:Toce_0214 or pfu:PF0075

Retinol metabolism
1. Retinol Dehydrogenase (rxn32074_c), EC 1.1.1.1, 1.1.1.105
   Retinol + NAD <-> Retinal + NADH + H+  (cytosol)
   Genes: toc:Toce_0214 or pfu:PF0075

Xylene degradation
1. 2-Hydroxy-5-methyl-cis,cis-muconic-semialdehyde formylhydrolase (rxn04096_c), EC 3.7.1.9
   2-Hydroxy-5-methyl-cis,cis-muconic semialdehyde + H2O -> 2-Hydroxy-cis-hex-2,4-dienoate + Formate + H+  (cytosol)
   Genes: pnp:IJ22_48610

Phosphonate and phosphinate metabolism
1. (2-Aminoethyl)phosphonate:pyruvate aminotransferase (rxn02900_c), EC 2.6.1.37
   Ciliatine + Pyruvate <-> Phosphonoacetaldehyde + L-Alanine  (cytosol)
   Genes: cdc:CD196_0687
2. 2-Phosphonoacetaldehyde phosphonohydrolase (rxn00537_c), EC 3.11.1.1
   Phosphonoacetaldehyde + H2O -> Phosphate + H+ + Acetaldehyde  (cytosol)
   Genes: cdc:CD196_2693

Steroid hormone biosynthesis
1. Estrone 3-sulfate sulfohydrolase (rxn02798_c), EC 3.1.6.1, 3.1.6.2
   Estrone 3-sulfate + H2O -> Estrone + Sulfate + H+  (cytosol)
   Genes: vir:X953_15095

Aminoacyl-tRNA biosynthesis
1. Glu-Trna(Gln):L-Glutamine Amido-Ligase(Adp-Forming) (rxn10534_c), EC 6.3.5.7
   Glu-tRNA(Gln) + H2O + ATP + L-Glutamine <-> Gln-tRNA(Gln) + ADP + Phosphate + L-Glutamate + H+  (cytosol)
   Genes: meth:MBMB1_0186

Synthesis and degradation of ketone bodies
1. 3-Hydroxybutanoate:Nad+ Oxidoreductase, Glyoxysome (rxn34633_c), EC 1.1.1.30
   (R)-3-Hydroxybutanoate + NAD <-> NADH + H+ + Acetoacetate  (cytosol)
   Genes: cdf:CD630_26790
2. Hydroxymethylglutaryl Coenzyme A Lyase (rxn27937_c), EC 4.1.3.4
   HMG-CoA -> Acetyl-CoA + Acetoacetate  (cytosol)
   Genes: cdc:CD196_0747

superpathway of seleno-compound metabolism
1. O3-Acetyl-L-serine acetate-lyase (adding hydrogen sulfide) (rxn35480_c), EC 2.5.1.47
   O-Acetyl-L-serine + Selenide <-> Selenocysteine + Acetate  (cytosol)
   Genes: pfla:Pflav_073950 or cdf:CD630_16650 or cdf:CD630_15940

enterobacterial common antigen biosynthesis
1. Udp-N-Acetyl-D-Glucosamine:Undecaprenyl-Phosphate N-Acetyl-D-Glucosamine Phosphotransferase (rxn08040_c), EC 2.7.8.33
   UDP-N-acetylglucosamine + Undecaprenylphosphate <-> Undecaprenyl diphospho N-acetyl-glucosamine + UMP  (cytosol)
   Genes: pdc:CDIF630_01367

Biosynthesis of siderophore group nonribosomal peptides
1. Isochorismate pyruvate-hydrolase (rxn02177_c), EC 3.3.2.1
   Isochorismate + H2O <-> 2,3-Dihydroxy-2,3-dihydrobenzoate + Pyruvate  (cytosol)
   Genes: thp:BG95_01290

superpathway of (Kdo)2-lipid A biosynthesis
1. D-Arabinose-5-Phosphate Aldose-Ketose-Isomerase (rxn32044_c), EC 5.3.1.13
   D-Ribulose5-phosphate <-> D-Arabinose5-phosphate  (cytosol)
   Genes: ncb:C0V82_16690 or pdc:CDIF630_03312 or cdc:CD196_3443

Biosynthesis of ansamycins
1. 1-deoxy-1-imino-D-erythrose 4-phosphate synthase (rxn38499_c), EC 2.2.1.1
   Aminofructose 6-phosphate + ribose-5-phosphate <-> Iminoerythrose 4-phosphate + Sedoheptulose7-phosphate  (cytosol)
   Genes: rfa:A3L23_04943 or apv:Apar_0129 or cdf:CD630_23220 or cdf:CD630_34590 or cdf:CD630_23210 or cdf:CD630_34600

Carotenoid biosynthesis
1. Lycopene Beta-Cyclase (rxn26505_c), EC 5.5.1.19
   Lycopene -> gamma-Carotene  (cytosol)
   Genes: ava:Ava_4521

Steroid degradation
1. Androsta-1,4-Diene-3,17-Dione,Nadh:Oxygen Oxidoreductase (9Alpha-Hydroxylating) (rxn16701_c), EC 1.14.13.142
   1,4-Androstadiene-3,17-dione + NADH + O2 + H+ -> 9alpha-Hydroxyandrosta-1,4-diene-3,17-dione + H2O + NAD  (cytosol)
   Genes: gmr:GmarT_59890

acetyl-CoA fermentation to butanoate II
1. (S)-3-Hydroxybutanoyl-CoA:NADP+ oxidoreductase (rxn03861_c), EC 1.1.1.157, 1.1.1.36
   3-Hydroxybutanoyl-CoA + NADP <-> NADPH + H+ + Acetoacetyl-CoA  (cytosol)
   Genes: cdf:CD630_10580

Biosynthesis of 12-, 14- and 16-membered macrolides
1. Dtdp-L-Mycarose:Demethyllactenocin 4'-O-Alpha-Mycarosyltransferase (rxn04313_c), EC 2.4.1.-
   dTDP-L-mycarose + Demethyllactenocin <-> Demethylmacrocin + dTDP  (cytosol)
   Genes: ag:AAD41824

Geraniol degradation
1. 3-Hydroxy-3-(4-Methylpent-3-En-1-Yl)Glutaryl-Coa Acetate-Lyase (7-Methyl-3-Oxooct-6-Enoyl-Coa-Forming) (rxn07879_c), EC 4.1.3.26, 4.1.3.4
   3-Hydroxy-3-(4-methylpent-3-en-1-yl)glutaryl-CoA <-> 7-Methyl-3-oxo-6-octenoyl-CoA + Acetate  (cytosol)
   Genes: cdc:CD196_0747

iron reduction and absorption
1. RXN-9458.ce (rxn25583_c)
   2 Fe2+ [extracellular] -> 2 Fe2+ [cytosol]

poly(ribitol phosphate) wall teichoic acid biosynthesis I (B. subtilis)
1. Udp-N-Acetyl-D-Mannosamine:N-Acetyl-Beta-D-Glucosaminyldiphosphoundecaprenol Beta-1,4-N-Acetylmannosaminyltransferase (rxn03852_c), EC 2.4.1.187
   Undecaprenyl diphospho N-acetyl-glucosamine + UDP-N-acetyl-D-mannosamine -> N-Acetyl-beta-D-mannosaminyl-1,4-N-acetyl-D- glucosaminyldiphosphoundecaprenol + UDP  (cytosol)

superpathway of phospholipid biosynthesis I (bacteria)
1. Acyl-Coa:Sn-Glycerol-3-Phosphate 1-O-Acyltransferase (rxn10204_c), EC 2.3.1.15
   Glycerol-3-phosphate + strcoa -> CoA + 1-octadecanoyl-sn-glycerol 3-phosphate  (cytosol)

heptadecane biosynthesis
1. Stearate-[Acyl-Carrier-Protein] Ligase (rxn08019_c), EC 6.2.1.20
   ATP + ocdca + ACP -> Octadecanoyl-ACP + PPi + AMP + 2 H+  (cytosol)

L-lysine biosynthesis I
1. L-Aspartate-4-Semialdehyde Hydro-Lyase (Adding Pyruvate And Cyclizing) (rxn01644_c), EC 4.2.1.52
   Pyruvate + L-Aspartate4-semialdehyde -> Dihydrodipicolinate + 2 H2O + H+  (cytosol)

rubber biosynthesis
1. Farnesyl Diphosphate:Isopentenyl Diphosphate Farnesyl Cistransferase (rxn03843_c), EC 2.5.1.-
   Isopentenyldiphosphate + Farnesyldiphosphate -> trans,trans,cis-Geranylgeranyl diphosphate + PPi + H+  (cytosol)

long-chain fatty acid activation
1. Acyl-Coenzyme A Ligase (rxn09449_c), EC 6.2.1.3
   ATP + CoA + ocdca -> PPi + AMP + H+ + strcoa  (cytosol)

anaerobic aromatic compound degradation (Thauera aromatica)
1. phenol kinase (rxn20536_c)
   Phosphate + Phenol -> H2O + Phenylphosphate  (cytosol)

C4 photosynthetic carbon assimilation cycle, NAD-ME type
1. L-aspartate transport via diffusion (extracellular to periplasm) (rxn08170_c)
   L-Aspartate [extracellular] -> L-Aspartate [cytosol]
2. L-alanine transport via diffusion (extracellular to periplasm) (rxn08104_c)
   L-Alanine [extracellular] -> L-Alanine [cytosol]